2872_or_mb1_mdr_rdr_dp_mb2_lib_bz_fix (JorgeAEP/JorgeEspejel_MasterThesis): Tyrosine metabolism
Organism: an organism or community that the file does not name
6 reactions and 5 genes.
The model file names no subsystems; reactions are grouped by the subsystem or pathway that their identifiers have in BiGG, VMH, KEGG or MetaCyc, so a group may be only a fragment of its pathway.

- 3-(4-Hydroxyphenyl)pyruvate + O2 => CO2 + Homogentisate in the cytosol. 4 Hydroxyphenylpyruvateoxygen oxidoreductase (EC 1.13.11.27), encoded by JOKHFD_03081. Rhea 16189, 16190; KEGG R02521; MetaNetX MNXR94843.
- Homogentisate + O2 => 4 Maleylacetoacetate + H+ in the cytosol. Homogentisateoxygen 1 2 oxidoreductase  decyclizing (EC 1.13.11.5), encoded by JOKHFD_02397. Rhea 15449, 15450; KEGG R02519; MetaNetX MNXR100628.
- 4 Maleylacetoacetate => 4 Fumarylacetoacetate in the cytosol. Maleylacetoacetate isomerase (EC 5.2.1.2), no gene assigned. Rhea 14817, 14818; KEGG R03181; MetaNetX MNXR101325.
- 4 Fumarylacetoacetate + H2O => Acetoacetate + Fumarate + H+ in the cytosol. Fumarylacetoacetase (EC 3.7.1.2), encoded by JOKHFD_02395. Rhea 10244, 10245; KEGG R01364; MetaNetX MNXR99706.
- 2-Hydroxyhepta-2-4-dienedioate <=> 2-Oxohept-3-ene-1,7-dioate in the cytosol. 2-hydroxyhepta-2,4-diene-1,7-dioate isomerase, encoded by JOKHFD_00327 or JOKHFD_00648. MetaNetX MNXR143163.
- 2-Oxohept-3-ene-1,7-dioate + H2O => 2,4-Dihydroxyhept-2-enedioate in the cytosol. 2-oxo-hept-3-ene-1,7-dioate hydratase (EC 4.2.1.-), no gene assigned. KEGG R04132; MetaNetX MNXR143260.